Reactions with no subsystem in an organism or community that the file does not name (part 33 of 119)
Subsystem of pcSecKmarx_NG (edkerk/pcSecYeastSpecies), a genome-scale metabolic model of an organism or community that the file does not name. It holds 17609 reactions and 738 genes.

6064. KLMA 40391 M9 ERAD2B (KLMA_40391_ERAD2B)
   KLMA_40391_M9_misf → KLMA_40391_M9_misf_G1  (endoplasmic reticulum)

6065. KLMA 40391 M9 GPImisfoldII (KLMA_40391_ERAD5B)
   KLMA_40391_M9_misf_G3 → KLMA_40391_M9_misf_G4  (endoplasmic reticulum)

6066. KLMA_40391_M9_Survaliancecplx formation of misfoled protein_Yos9p_Hrd3p_Hrd1p_Usa1p_Der1p (KLMA_40391_ERADL_sec_Cue1p_Ubc6p_Ubc7p_Yos9p_Hrd1p_Hrd3p_Der1p_Usa1p_complex)
   KLMA_40391_M9_misf_G4 → KLMA_40391_M9_misf_G5  (endoplasmic reticulum)

6067. KLMA_40391_degradation_misfolding_c
   KLMA 40391 misfolding → KLMA 40391 subunit  (cytoplasm)

6068. r_KLMA_40391_subunit_degradation
   458 ATP + 458 H2O + KLMA 40391 subunit → 458 H+ + 458 ADP + 458 phosphate + 29 L-glycine + 31 L-serine + 12 L-glutamate + 8 L-glutamine + 21 L-aspartate + 25 L-alanine + 27 L-asparagine + 15 L-arginine + 17 L-threonine + 4 L-cysteine + 7 L-methionine + 38 L-leucine + 25 L-valine + 34 L-isoleucine + 13 L-lysine + 17 L-proline + 11 L-histidine + 7 L-phenylalanine + 13 L-tyrosine  (cytoplasm)

6069. KLMA 40391 M9 cycle accumulation (KLMA_40391_cycle_accumulation)
   KLMA_40391_M9_misf → KLMA_40391_M9_misf2  (endoplasmic reticulum)

6070. KLMA 40391 M8 GLNG Golgi N linked glycosylation I sec ManI complex (KLMA_40391_GLNG_Golgi_N_linked_glycosylation_I_sec_ManI_complex)
   9 H2O[Golgi] + KLMA 40391 M8[Golgi] → 9 D-mannose[Golgi] + KLMA 40391 M8 M5[Golgi]  (Golgi)

6071. KLMA 40391 M8 GLNG Golgi N linked glycosylation II sec ManII complex (KLMA_40391_GLNG_Golgi_N_linked_glycosylation_II_sec_ManII_complex)
   3 H2O[Golgi] + KLMA 40391 M8 M5[Golgi] → 3 D-mannose[Golgi] + KLMA 40391 M8 M3[Golgi]  (Golgi)

6072. KLMA 40391 M8 GLNG Golgi N linked glycosylation III sec GnTI complex (KLMA_40391_GLNG_Golgi_N_linked_glycosylation_III_sec_GnTI_complex)
   3 UDP-N-acetyl-alpha-D-glucosamine[Golgi] + KLMA 40391 M8 M3[Golgi] → 3 UDP[Golgi] + 3 H+[Golgi] + KLMA 40391 M8 GNG M3GNA3[Golgi]  (Golgi)

6073. KLMA 40391 M8 GLNG Golgi N linked glycosylation II sec GnTII complex (KLMA_40391_GLNG_Golgi_N_linked_glycosylation_II_sec_GnTII_complex)
   3 UDP-N-acetyl-alpha-D-glucosamine[Golgi] + KLMA 40391 M8 GNG M3GNA3[Golgi] → 3 UDP[Golgi] + 3 H+[Golgi] + KLMA 40391 M8 GNG M3GNA4[Golgi]  (Golgi)

6074. KLMA 40391 M8 GLNG Golgi N linked glycosylation II sec GalT complex (KLMA_40391_GLNG_Golgi_N_linked_glycosylation_II_sec_GalT_complex)
   6 UDP-D-galactose[Golgi] + KLMA 40391 M8 GNG M3GNA4[Golgi] → 6 UDP[Golgi] + KLMA 40391 M8 GNG M3GNA4G2[Golgi]  (Golgi)

6075. KLMA 40391 M8 GLNG Golgi N linked glycosylation II sec SiaT complex (KLMA_40391_GLNG_Golgi_N_linked_glycosylation_II_sec_SiaT_complex)
   6 CMP-N-acetylneuraminate[Golgi] + KLMA 40391 M8 GNG M3GNA4G2[Golgi] → 6 CMP[Golgi] + KLMA 40391 M8 GNG M3GNA4G2S2[Golgi]  (Golgi)

6076. KLMA_40391_M8_GNG_M3GNA4G2S2 Mature (KLMA_40391_Mature)
   KLMA 40391 M8 GNG M3GNA4G2S2[Golgi] → KLMA 40391 M8 GNG M3GNA4G2S2 mature[Golgi]  (Golgi)

6077. KLMA_40404 folding into m (KLMA_40404_folding_m)
   KLMA 40404 peptide → KLMA 40404 folding  (mitochondrion)

6078. KLMA_40404 Misfolding (KLMA_40404_misfold_m)
   KLMA 40404 folding → KLMA 40404 misfolding  (mitochondrion)

6079. KLMA_40404 Misfolding (KLMA_40404_degradation_misfolding_m)
   KLMA 40404 misfolding → KLMA 40404 subunit  (mitochondrion)

6080. KLMA_40417_ERAD2B
   KLMA_40417_misf → KLMA_40417_misf_G1  (endoplasmic reticulum)

6081. KLMA_40417_ER no real function3 (KLMA_40417_ERAD3B)
   KLMA_40417_misf_G1 → KLMA_40417_misf_G2  (endoplasmic reticulum)

6082. KLMA_40417_ER no real function4 (KLMA_40417_ERAD4B)
   KLMA_40417_misf_G2 → KLMA_40417_misf_G3  (endoplasmic reticulum)

6083. KLMA 40417 GPImisfoldII (KLMA_40417_ERAD5B)
   KLMA_40417_misf_G3 → KLMA_40417_misf_G4  (endoplasmic reticulum)

6084. KLMA_40417_Survaliancecplx formation of misfoled protein_Yos9p_Hrd3p_Hrd1p_Usa1p_Der1p (KLMA_40417_ERADL_sec_Cue1p_Ubc6p_Ubc7p_Yos9p_Hrd1p_Hrd3p_Der1p_Usa1p_complex)
   KLMA_40417_misf_G4 → KLMA_40417_misf_G5  (endoplasmic reticulum)

6085. KLMA 40417 ERAD sec Dsk2p Rad23p Uba1p complex (KLMA_40417_ERAD7C_sec_Dsk2p_Rad23p_Uba1p_complex)
   KLMA 40417 misf G6 → KLMA 40417 misfolding  (cytoplasm)

6086. KLMA_40417_degradation_misfolding_c
   KLMA 40417 misfolding → KLMA 40417 subunit  (cytoplasm)

6087. r_KLMA_40417_subunit_degradation
   1090 ATP + 1090 H2O + KLMA 40417 subunit → 1090 H+ + 1090 ADP + 1090 phosphate + 50 L-glycine + 72 L-serine + 61 L-glutamate + 31 L-glutamine + 44 L-aspartate + 56 L-alanine + 32 L-asparagine + 28 L-arginine + 40 L-threonine + 11 L-cysteine + 15 L-tryptophan + 32 L-methionine + 91 L-leucine + 64 L-valine + 51 L-isoleucine + 36 L-lysine + 24 L-proline + 23 L-histidine + 49 L-phenylalanine + 30 L-tyrosine  (cytoplasm)

6088. KLMA_40417_cycle_accumulation
   KLMA_40417_misf → KLMA_40417_misf2  (endoplasmic reticulum)

6089. KLMA_40417 Mature (KLMA_40417_Mature)
   KLMA_40417[Golgi] → KLMA 40417 mature[Golgi]  (Golgi)

6090. KLMA_40419_ERAD2B
   KLMA_40419_misf → KLMA_40419_misf_G1  (endoplasmic reticulum)

6091. KLMA_40419_ER no real function3 (KLMA_40419_ERAD3B)
   KLMA_40419_misf_G1 → KLMA_40419_misf_G2  (endoplasmic reticulum)

6092. KLMA_40419_ER no real function4 (KLMA_40419_ERAD4B)
   KLMA_40419_misf_G2 → KLMA_40419_misf_G3  (endoplasmic reticulum)

6093. KLMA 40419 GPImisfoldII (KLMA_40419_ERAD5B)
   KLMA_40419_misf_G3 → KLMA_40419_misf_G4  (endoplasmic reticulum)

6094. KLMA_40419_Survaliancecplx formation of misfoled protein_Yos9p_Hrd3p_Hrd1p_Usa1p_Der1p (KLMA_40419_ERADL_sec_Cue1p_Ubc6p_Ubc7p_Yos9p_Hrd1p_Hrd3p_Der1p_Usa1p_complex)
   KLMA_40419_misf_G4 → KLMA_40419_misf_G5  (endoplasmic reticulum)

6095. KLMA 40419 ERAD sec Dsk2p Rad23p Uba1p complex (KLMA_40419_ERAD7C_sec_Dsk2p_Rad23p_Uba1p_complex)
   KLMA 40419 misf G6 → KLMA 40419 misfolding  (cytoplasm)

6096. KLMA_40419_degradation_misfolding_c
   KLMA 40419 misfolding → KLMA 40419 subunit  (cytoplasm)

6097. r_KLMA_40419_subunit_degradation
   425 ATP + 425 H2O + KLMA 40419 subunit → 425 H+ + 425 ADP + 425 phosphate + 19 L-glycine + 29 L-serine + 12 L-glutamate + 9 L-glutamine + 9 L-aspartate + 30 L-alanine + 19 L-asparagine + 16 L-arginine + 24 L-threonine + 4 L-cysteine + 4 L-tryptophan + 11 L-methionine + 35 L-leucine + 33 L-valine + 17 L-isoleucine + 17 L-lysine + 18 L-proline + 4 L-histidine + 11 L-phenylalanine + 7 L-tyrosine  (cytoplasm)

6098. KLMA_40419_cycle_accumulation
   KLMA_40419_misf → KLMA_40419_misf2  (endoplasmic reticulum)

6099. KLMA_40419 Mature (KLMA_40419_Mature)
   KLMA_40419[Golgi] → KLMA 40419 mature[Golgi]  (Golgi)

6100. KLMA 40436 OG M1 M9 ERAD2B (KLMA_40436_ERAD2B)
   KLMA_40436_OG_M1_M9_misf → KLMA_40436_OG_M1_M9_misf_G1  (endoplasmic reticulum)

6101. KLMA 40436 OG M1 M9 GPImisfoldII (KLMA_40436_ERAD5B)
   KLMA_40436_OG_M1_M9_misf_G3 → KLMA_40436_OG_M1_M9_misf_G4  (endoplasmic reticulum)

6102. KLMA_40436_OG_M1_M9_Survaliancecplx formation of misfoled protein_Yos9p_Hrd3p_Hrd1p_Usa1p_Der1p (KLMA_40436_ERADL_sec_Cue1p_Ubc6p_Ubc7p_Yos9p_Hrd1p_Hrd3p_Der1p_Usa1p_complex)
   KLMA_40436_OG_M1_M9_misf_G4 → KLMA_40436_OG_M1_M9_misf_G5  (endoplasmic reticulum)

6103. KLMA_40436_degradation_misfolding_c
   KLMA 40436 misfolding → KLMA 40436 subunit  (cytoplasm)

6104. r_KLMA_40436_subunit_degradation
   569 ATP + 569 H2O + KLMA 40436 subunit → 569 H+ + 569 ADP + 569 phosphate + 31 L-glycine + 18 L-serine + 16 L-glutamate + 12 L-glutamine + 15 L-aspartate + 27 L-alanine + 13 L-asparagine + 10 L-arginine + 24 L-threonine + 12 L-cysteine + 17 L-tryptophan + 15 L-methionine + 47 L-leucine + 23 L-valine + 23 L-isoleucine + 24 L-lysine + 22 L-proline + 10 L-histidine + 40 L-phenylalanine + 40 L-tyrosine  (cytoplasm)

6105. KLMA 40436 OG M1 M9 cycle accumulation (KLMA_40436_cycle_accumulation)
   KLMA_40436_OG_M1_M9_misf → KLMA_40436_OG_M1_M9_misf2  (endoplasmic reticulum)

6106. KLMA 40436 OG M1 M8 GLNG Golgi N linked glycosylation I sec ManI complex (KLMA_40436_GLNG_Golgi_N_linked_glycosylation_I_sec_ManI_complex)
   3 H2O[Golgi] + KLMA 40436 OG M1 M8[Golgi] → 3 D-mannose[Golgi] + KLMA 40436 OG M1 M8 M5[Golgi]  (Golgi)

6107. KLMA 40436 OG M1 M8 GLNG Golgi N linked glycosylation II sec ManII complex (KLMA_40436_GLNG_Golgi_N_linked_glycosylation_II_sec_ManII_complex)
   H2O[Golgi] + KLMA 40436 OG M1 M8 M5[Golgi] → D-mannose[Golgi] + KLMA 40436 OG M1 M8 M3[Golgi]  (Golgi)

6108. KLMA 40436 OG M1 M8 GLNG Golgi N linked glycosylation III sec GnTI complex (KLMA_40436_GLNG_Golgi_N_linked_glycosylation_III_sec_GnTI_complex)
   UDP-N-acetyl-alpha-D-glucosamine[Golgi] + KLMA 40436 OG M1 M8 M3[Golgi] → UDP[Golgi] + H+[Golgi] + KLMA 40436 OG M1 M8 GNG M3GNA3[Golgi]  (Golgi)

6109. KLMA 40436 OG M1 M8 GLNG Golgi N linked glycosylation II sec GnTII complex (KLMA_40436_GLNG_Golgi_N_linked_glycosylation_II_sec_GnTII_complex)
   UDP-N-acetyl-alpha-D-glucosamine[Golgi] + KLMA 40436 OG M1 M8 GNG M3GNA3[Golgi] → UDP[Golgi] + H+[Golgi] + KLMA 40436 OG M1 M8 GNG M3GNA4[Golgi]  (Golgi)

6110. KLMA 40436 OG M1 M8 GLNG Golgi N linked glycosylation II sec GalT complex (KLMA_40436_GLNG_Golgi_N_linked_glycosylation_II_sec_GalT_complex)
   2 UDP-D-galactose[Golgi] + KLMA 40436 OG M1 M8 GNG M3GNA4[Golgi] → 2 UDP[Golgi] + KLMA 40436 OG M1 M8 GNG M3GNA4G2[Golgi]  (Golgi)

6111. KLMA 40436 OG M1 M8 GLNG Golgi N linked glycosylation II sec SiaT complex (KLMA_40436_GLNG_Golgi_N_linked_glycosylation_II_sec_SiaT_complex)
   2 CMP-N-acetylneuraminate[Golgi] + KLMA 40436 OG M1 M8 GNG M3GNA4G2[Golgi] → 2 CMP[Golgi] + KLMA 40436 OG M1 M8 GNG M3GNA4G2S2[Golgi]  (Golgi)

6112. KLMA 40436 OG M1 M8 GNG M3GNA4G2S2 GLOG Golgi O linked manosylation I sec Kre2p ktr1p ktr3p complex (KLMA_40436_GLOG_Golgi_O_linked_manosylation_I_sec_Kre2p_ktr1p_ktr3p_complex)
   3 GDP-alpha-D-mannose[Golgi] + KLMA 40436 OG M1 M8 GNG M3GNA4G2S2[Golgi] → 3 GDP[Golgi] + KLMA 40436 OG M1 M8 GNG M3GNA4G2S2 GOG G1[Golgi]  (Golgi)

6113. KLMA 40436 OG M1 M8 GNG M3GNA4G2S2 GLOG Golgi O linked manosylation II sec Mnn1p complex (KLMA_40436_GLOG_Golgi_O_linked_manosylation_II_sec_Mnn1p_complex)
   2 GDP-alpha-D-mannose[Golgi] + KLMA 40436 OG M1 M8 GNG M3GNA4G2S2 GOG G1[Golgi] → 2 GDP[Golgi] + KLMA 40436 OG M1 M8 GNG M3GNA4G2S2 GOG G2[Golgi]  (Golgi)

6114. KLMA_40436_OG_M1_M8_GNG_M3GNA4G2S2_GOG_G2 Mature (KLMA_40436_Mature)
   KLMA 40436 OG M1 M8 GNG M3GNA4G2S2 GOG G2[Golgi] → KLMA 40436 OG M1 M8 GNG M3GNA4G2S2 GOG G2 mature[Golgi]  (Golgi)

6115. KLMA 40445 M9 ERAD2B (KLMA_40445_ERAD2B)
   KLMA_40445_M9_misf → KLMA_40445_M9_misf_G1  (endoplasmic reticulum)

6116. KLMA 40445 M9 GPImisfoldII (KLMA_40445_ERAD5B)
   KLMA_40445_M9_misf_G3 → KLMA_40445_M9_misf_G4  (endoplasmic reticulum)

6117. KLMA 40445 M9 sec Cue1p Ubc6p Ubc7p Hrd1p Hrd3p Der1p complex (KLMA_40445_ERADM_sec_Cue1p_Ubc6p_Ubc7p_Hrd1p_Hrd3p_Der1p_complex)
   KLMA_40445_M9_misf_G4 → KLMA_40445_M9_misf_G5  (endoplasmic reticulum)

6118. KLMA 40445 M9 ERADM2 sec Cue1p Ubc6p Ubc7p Doa10p complex (KLMA_40445_ERADM2_sec_Cue1p_Ubc6p_Ubc7p_Doa10p_complex)
   KLMA_40445_M9_misf_G4 → KLMA_40445_M9_misf_G5  (endoplasmic reticulum)

6119. KLMA_40445_degradation_misfolding_c
   KLMA 40445 misfolding → KLMA 40445 subunit  (cytoplasm)

6120. r_KLMA_40445_subunit_degradation
   1367 ATP + 1367 H2O + KLMA 40445 subunit → 1367 H+ + 1367 ADP + 1367 phosphate + 70 L-glycine + 98 L-serine + 60 L-glutamate + 26 L-glutamine + 42 L-aspartate + 91 L-alanine + 42 L-asparagine + 36 L-arginine + 60 L-threonine + 14 L-cysteine + 8 L-tryptophan + 26 L-methionine + 106 L-leucine + 96 L-valine + 66 L-isoleucine + 69 L-lysine + 40 L-proline + 25 L-histidine + 40 L-phenylalanine + 38 L-tyrosine  (cytoplasm)

6121. KLMA 40445 M9 cycle accumulation (KLMA_40445_cycle_accumulation)
   KLMA_40445_M9_misf → KLMA_40445_M9_misf2  (endoplasmic reticulum)

6122. KLMA 40445 M8 GLNG Golgi N linked glycosylation I sec ManI complex (KLMA_40445_GLNG_Golgi_N_linked_glycosylation_I_sec_ManI_complex)
   18 H2O[Golgi] + KLMA 40445 M8[Golgi] → 18 D-mannose[Golgi] + KLMA 40445 M8 M5[Golgi]  (Golgi)

6123. KLMA 40445 M8 GLNG Golgi N linked glycosylation II sec ManII complex (KLMA_40445_GLNG_Golgi_N_linked_glycosylation_II_sec_ManII_complex)
   6 H2O[Golgi] + KLMA 40445 M8 M5[Golgi] → 6 D-mannose[Golgi] + KLMA 40445 M8 M3[Golgi]  (Golgi)

6124. KLMA 40445 M8 GLNG Golgi N linked glycosylation III sec GnTI complex (KLMA_40445_GLNG_Golgi_N_linked_glycosylation_III_sec_GnTI_complex)
   6 UDP-N-acetyl-alpha-D-glucosamine[Golgi] + KLMA 40445 M8 M3[Golgi] → 6 UDP[Golgi] + 6 H+[Golgi] + KLMA 40445 M8 GNG M3GNA3[Golgi]  (Golgi)

6125. KLMA 40445 M8 GLNG Golgi N linked glycosylation II sec GnTII complex (KLMA_40445_GLNG_Golgi_N_linked_glycosylation_II_sec_GnTII_complex)
   6 UDP-N-acetyl-alpha-D-glucosamine[Golgi] + KLMA 40445 M8 GNG M3GNA3[Golgi] → 6 UDP[Golgi] + 6 H+[Golgi] + KLMA 40445 M8 GNG M3GNA4[Golgi]  (Golgi)

6126. KLMA 40445 M8 GLNG Golgi N linked glycosylation II sec GalT complex (KLMA_40445_GLNG_Golgi_N_linked_glycosylation_II_sec_GalT_complex)
   12 UDP-D-galactose[Golgi] + KLMA 40445 M8 GNG M3GNA4[Golgi] → 12 UDP[Golgi] + KLMA 40445 M8 GNG M3GNA4G2[Golgi]  (Golgi)

6127. KLMA 40445 M8 GLNG Golgi N linked glycosylation II sec SiaT complex (KLMA_40445_GLNG_Golgi_N_linked_glycosylation_II_sec_SiaT_complex)
   12 CMP-N-acetylneuraminate[Golgi] + KLMA 40445 M8 GNG M3GNA4G2[Golgi] → 12 CMP[Golgi] + KLMA 40445 M8 GNG M3GNA4G2S2[Golgi]  (Golgi)

6128. KLMA_40445_M8_GNG_M3GNA4G2S2 Mature (KLMA_40445_Mature)
   KLMA 40445 M8 GNG M3GNA4G2S2[Golgi] → KLMA 40445 M8 GNG M3GNA4G2S2 mature[Golgi]  (Golgi)

6129. KLMA_40459_ERAD2B
   KLMA_40459_misf → KLMA_40459_misf_G1  (endoplasmic reticulum)

6130. KLMA_40459_ER no real function3 (KLMA_40459_ERAD3B)
   KLMA_40459_misf_G1 → KLMA_40459_misf_G2  (endoplasmic reticulum)

6131. KLMA_40459_ER no real function4 (KLMA_40459_ERAD4B)
   KLMA_40459_misf_G2 → KLMA_40459_misf_G3  (endoplasmic reticulum)

6132. KLMA 40459 GPImisfoldII (KLMA_40459_ERAD5B)
   KLMA_40459_misf_G3 → KLMA_40459_misf_G4  (endoplasmic reticulum)

6133. KLMA 40459 sec Cue1p Ubc6p Ubc7p Hrd1p Hrd3p Der1p complex (KLMA_40459_ERADM_sec_Cue1p_Ubc6p_Ubc7p_Hrd1p_Hrd3p_Der1p_complex)
   KLMA_40459_misf_G4 → KLMA_40459_misf_G5  (endoplasmic reticulum)

6134. KLMA_40459_ERADM2_sec_Cue1p_Ubc6p_Ubc7p_Doa10p_complex
   KLMA_40459_misf_G4 → KLMA_40459_misf_G5  (endoplasmic reticulum)

6135. KLMA 40459 ERAD sec Dsk2p Rad23p Uba1p complex (KLMA_40459_ERAD7C_sec_Dsk2p_Rad23p_Uba1p_complex)
   KLMA 40459 misf G6 → KLMA 40459 misfolding  (cytoplasm)

6136. KLMA_40459_degradation_misfolding_c
   KLMA 40459 misfolding → KLMA 40459 subunit  (cytoplasm)

6137. r_KLMA_40459_subunit_degradation
   244 ATP + 244 H2O + KLMA 40459 subunit → 244 H+ + 244 ADP + 244 phosphate + 8 L-glycine + 12 L-serine + 14 L-glutamate + 7 L-glutamine + 7 L-aspartate + 8 L-alanine + 2 L-asparagine + 6 L-arginine + 16 L-threonine + L-cysteine + 2 L-tryptophan + 7 L-methionine + 34 L-leucine + 13 L-valine + 12 L-isoleucine + 17 L-lysine + 8 L-proline + 2 L-histidine + 7 L-phenylalanine + 6 L-tyrosine  (cytoplasm)

6138. KLMA_40459_cycle_accumulation
   KLMA_40459_misf → KLMA_40459_misf2  (endoplasmic reticulum)

6139. KLMA_40459 Mature (KLMA_40459_Mature)
   KLMA_40459[Golgi] → KLMA 40459 mature[Golgi]  (Golgi)

6140. KLMA_40467_ERAD2B
   KLMA_40467_misf → KLMA_40467_misf_G1  (endoplasmic reticulum)

6141. KLMA_40467_ER no real function3 (KLMA_40467_ERAD3B)
   KLMA_40467_misf_G1 → KLMA_40467_misf_G2  (endoplasmic reticulum)

6142. KLMA_40467_ER no real function4 (KLMA_40467_ERAD4B)
   KLMA_40467_misf_G2 → KLMA_40467_misf_G3  (endoplasmic reticulum)

6143. KLMA 40467 GPImisfoldII (KLMA_40467_ERAD5B)
   KLMA_40467_misf_G3 → KLMA_40467_misf_G4  (endoplasmic reticulum)

6144. KLMA_40467_Survaliancecplx formation of misfoled protein_Yos9p_Hrd3p_Hrd1p_Usa1p_Der1p (KLMA_40467_ERADL_sec_Cue1p_Ubc6p_Ubc7p_Yos9p_Hrd1p_Hrd3p_Der1p_Usa1p_complex)
   KLMA_40467_misf_G4 → KLMA_40467_misf_G5  (endoplasmic reticulum)

6145. KLMA 40467 ERAD sec Dsk2p Rad23p Uba1p complex (KLMA_40467_ERAD7C_sec_Dsk2p_Rad23p_Uba1p_complex)
   KLMA 40467 misf G6 → KLMA 40467 misfolding  (cytoplasm)

6146. KLMA_40467_degradation_misfolding_c
   KLMA 40467 misfolding → KLMA 40467 subunit  (cytoplasm)

6147. r_KLMA_40467_subunit_degradation
   92 ATP + 92 H2O + KLMA 40467 subunit → 92 H+ + 92 ADP + 92 phosphate + 6 L-glycine + 4 L-serine + 3 L-glutamate + 2 L-glutamine + L-aspartate + 10 L-alanine + 2 L-asparagine + 4 L-arginine + 7 L-threonine + 3 L-tryptophan + 3 L-methionine + 3 L-leucine + 9 L-isoleucine + 5 L-lysine + L-proline + 2 L-histidine + 2 L-phenylalanine + 5 L-tyrosine  (cytoplasm)

6148. KLMA_40467_cycle_accumulation
   KLMA_40467_misf → KLMA_40467_misf2  (endoplasmic reticulum)

6149. KLMA_40467 Mature (KLMA_40467_Mature)
   KLMA_40467[Golgi] → KLMA 40467 mature[Golgi]  (Golgi)

6150. KLMA_40468_ERAD2B
   KLMA_40468_misf → KLMA_40468_misf_G1  (endoplasmic reticulum)

6151. KLMA_40468_ER no real function3 (KLMA_40468_ERAD3B)
   KLMA_40468_misf_G1 → KLMA_40468_misf_G2  (endoplasmic reticulum)

6152. KLMA_40468_ER no real function4 (KLMA_40468_ERAD4B)
   KLMA_40468_misf_G2 → KLMA_40468_misf_G3  (endoplasmic reticulum)

6153. KLMA 40468 GPImisfoldII (KLMA_40468_ERAD5B)
   KLMA_40468_misf_G3 → KLMA_40468_misf_G4  (endoplasmic reticulum)

6154. KLMA_40468_Survaliancecplx formation of misfoled protein_Yos9p_Hrd3p_Hrd1p_Usa1p_Der1p (KLMA_40468_ERADL_sec_Cue1p_Ubc6p_Ubc7p_Yos9p_Hrd1p_Hrd3p_Der1p_Usa1p_complex)
   KLMA_40468_misf_G4 → KLMA_40468_misf_G5  (endoplasmic reticulum)

6155. KLMA 40468 ERAD sec Dsk2p Rad23p Uba1p complex (KLMA_40468_ERAD7C_sec_Dsk2p_Rad23p_Uba1p_complex)
   KLMA 40468 misf G6 → KLMA 40468 misfolding  (cytoplasm)

6156. KLMA_40468_degradation_misfolding_c
   KLMA 40468 misfolding → KLMA 40468 subunit  (cytoplasm)

6157. r_KLMA_40468_subunit_degradation
   66 ATP + 66 H2O + KLMA 40468 subunit → 66 H+ + 66 ADP + 66 phosphate + 4 L-glycine + 3 L-serine + L-glutamate + 2 L-glutamine + 4 L-alanine + 2 L-asparagine + L-arginine + L-cysteine + L-methionine + 2 L-leucine + 5 L-valine + 4 L-isoleucine + 4 L-lysine + 3 L-proline + 3 L-histidine + 9 L-phenylalanine + 3 L-tyrosine  (cytoplasm)

6158. KLMA_40468_cycle_accumulation
   KLMA_40468_misf → KLMA_40468_misf2  (endoplasmic reticulum)

6159. KLMA_40468 Mature (KLMA_40468_Mature)
   KLMA_40468[Golgi] → KLMA 40468 mature[Golgi]  (Golgi)

6160. KLMA_40470 folding into m (KLMA_40470_folding_m)
   KLMA 40470 peptide → KLMA 40470 folding  (mitochondrion)

6161. KLMA_40470 Misfolding (KLMA_40470_misfold_m)
   KLMA 40470 folding → KLMA 40470 misfolding  (mitochondrion)

6162. KLMA_40470 Misfolding (KLMA_40470_degradation_misfolding_m)
   KLMA 40470 misfolding → KLMA 40470 subunit  (mitochondrion)

6163. KLMA 40471 GPI G6 M9 ERAD2B (KLMA_40471_ERAD2B)
   KLMA_40471_GPI_G6_M9_misf → KLMA_40471_GPI_G6_M9_misf_G1  (endoplasmic reticulum)

6164. KLMA 40471 GPI G6 M9 sec Cue1p Ubc6p Ubc7p Hrd1p Hrd3p Der1p complex (KLMA_40471_ERADM_sec_Cue1p_Ubc6p_Ubc7p_Hrd1p_Hrd3p_Der1p_complex)
   KLMA_40471_GPI_G6_M9_misf_G4 → KLMA_40471_GPI_G6_M9_misf_G5  (endoplasmic reticulum)

6165. KLMA 40471 GPI G6 M9 ERADM2 sec Cue1p Ubc6p Ubc7p Doa10p complex (KLMA_40471_ERADM2_sec_Cue1p_Ubc6p_Ubc7p_Doa10p_complex)
   KLMA_40471_GPI_G6_M9_misf_G4 → KLMA_40471_GPI_G6_M9_misf_G5  (endoplasmic reticulum)

6166. KLMA_40471_degradation_misfolding_c
   KLMA 40471 misfolding → KLMA 40471 subunit  (cytoplasm)

6167. r_KLMA_40471_subunit_degradation
   317 ATP + 317 H2O + KLMA 40471 subunit → 317 H+ + 317 ADP + 317 phosphate + 19 L-glycine + 15 L-serine + 12 L-glutamate + 11 L-glutamine + 14 L-aspartate + 14 L-alanine + 8 L-asparagine + 10 L-arginine + 9 L-threonine + L-cysteine + 2 L-tryptophan + 4 L-methionine + 34 L-leucine + 15 L-valine + 14 L-isoleucine + 19 L-lysine + 13 L-proline + 5 L-histidine + 15 L-phenylalanine + 11 L-tyrosine  (cytoplasm)

6168. KLMA 40471 GPI G6 M9 cycle accumulation (KLMA_40471_cycle_accumulation)
   KLMA_40471_GPI_G6_M9_misf → KLMA_40471_GPI_G6_M9_misf2  (endoplasmic reticulum)

6169. KLMA 40471 GPI G6 M8 GLNG Golgi N linked glycosylation I sec ManI complex (KLMA_40471_GLNG_Golgi_N_linked_glycosylation_I_sec_ManI_complex)
   3 H2O[Golgi] + KLMA 40471 GPI G6 M8[Golgi] → 3 D-mannose[Golgi] + KLMA 40471 GPI G6 M8 M5[Golgi]  (Golgi)

6170. KLMA 40471 GPI G6 M8 GLNG Golgi N linked glycosylation II sec ManII complex (KLMA_40471_GLNG_Golgi_N_linked_glycosylation_II_sec_ManII_complex)
   H2O[Golgi] + KLMA 40471 GPI G6 M8 M5[Golgi] → D-mannose[Golgi] + KLMA 40471 GPI G6 M8 M3[Golgi]  (Golgi)

6171. KLMA 40471 GPI G6 M8 GLNG Golgi N linked glycosylation III sec GnTI complex (KLMA_40471_GLNG_Golgi_N_linked_glycosylation_III_sec_GnTI_complex)
   UDP-N-acetyl-alpha-D-glucosamine[Golgi] + KLMA 40471 GPI G6 M8 M3[Golgi] → UDP[Golgi] + H+[Golgi] + KLMA 40471 GPI G6 M8 GNG M3GNA3[Golgi]  (Golgi)

6172. KLMA 40471 GPI G6 M8 GLNG Golgi N linked glycosylation II sec GnTII complex (KLMA_40471_GLNG_Golgi_N_linked_glycosylation_II_sec_GnTII_complex)
   UDP-N-acetyl-alpha-D-glucosamine[Golgi] + KLMA 40471 GPI G6 M8 GNG M3GNA3[Golgi] → UDP[Golgi] + H+[Golgi] + KLMA 40471 GPI G6 M8 GNG M3GNA4[Golgi]  (Golgi)

6173. KLMA 40471 GPI G6 M8 GLNG Golgi N linked glycosylation II sec GalT complex (KLMA_40471_GLNG_Golgi_N_linked_glycosylation_II_sec_GalT_complex)
   2 UDP-D-galactose[Golgi] + KLMA 40471 GPI G6 M8 GNG M3GNA4[Golgi] → 2 UDP[Golgi] + KLMA 40471 GPI G6 M8 GNG M3GNA4G2[Golgi]  (Golgi)

6174. KLMA 40471 GPI G6 M8 GLNG Golgi N linked glycosylation II sec SiaT complex (KLMA_40471_GLNG_Golgi_N_linked_glycosylation_II_sec_SiaT_complex)
   2 CMP-N-acetylneuraminate[Golgi] + KLMA 40471 GPI G6 M8 GNG M3GNA4G2[Golgi] → 2 CMP[Golgi] + KLMA 40471 GPI G6 M8 GNG M3GNA4G2S2[Golgi]  (Golgi)

6175. KLMA_40471_GPI_G6_M8_GNG_M3GNA4G2S2 Mature (KLMA_40471_Mature)
   KLMA 40471 GPI G6 M8 GNG M3GNA4G2S2[Golgi] → KLMA 40471 GPI G6 M8 GNG M3GNA4G2S2 mature[Golgi]  (Golgi)

6176. KLMA_40471_GPI_G6_M8_GNG_M3GNA4G2S2_mature_GLER3_final demand (KLMA_40471_GLER3_Final_demand)
   KLMA_40471_mature → KLMA_40471_folding  (endoplasmic reticulum)

6177. KLMA 40486 OG M1 M9 ERAD2B (KLMA_40486_ERAD2B)
   KLMA_40486_OG_M1_M9_misf → KLMA_40486_OG_M1_M9_misf_G1  (endoplasmic reticulum)

6178. KLMA 40486 OG M1 M9 GPImisfoldII (KLMA_40486_ERAD5B)
   KLMA_40486_OG_M1_M9_misf_G3 → KLMA_40486_OG_M1_M9_misf_G4  (endoplasmic reticulum)

6179. KLMA 40486 OG M1 M9 sec Cue1p Ubc6p Ubc7p Hrd1p Hrd3p Der1p complex (KLMA_40486_ERADM_sec_Cue1p_Ubc6p_Ubc7p_Hrd1p_Hrd3p_Der1p_complex)
   KLMA_40486_OG_M1_M9_misf_G4 → KLMA_40486_OG_M1_M9_misf_G5  (endoplasmic reticulum)

6180. KLMA 40486 OG M1 M9 ERADM2 sec Cue1p Ubc6p Ubc7p Doa10p complex (KLMA_40486_ERADM2_sec_Cue1p_Ubc6p_Ubc7p_Doa10p_complex)
   KLMA_40486_OG_M1_M9_misf_G4 → KLMA_40486_OG_M1_M9_misf_G5  (endoplasmic reticulum)

6181. KLMA_40486_degradation_misfolding_c
   KLMA 40486 misfolding → KLMA 40486 subunit  (cytoplasm)

6182. r_KLMA_40486_subunit_degradation
   971 ATP + 971 H2O + KLMA 40486 subunit → 971 H+ + 971 ADP + 971 phosphate + 33 L-glycine + 43 L-serine + 41 L-glutamate + 24 L-glutamine + 39 L-aspartate + 58 L-alanine + 29 L-asparagine + 33 L-arginine + 45 L-threonine + 4 L-cysteine + 19 L-tryptophan + 16 L-methionine + 73 L-leucine + 58 L-valine + 42 L-isoleucine + 37 L-lysine + 35 L-proline + 21 L-histidine + 53 L-phenylalanine + 45 L-tyrosine  (cytoplasm)

6183. KLMA 40486 OG M1 M9 cycle accumulation (KLMA_40486_cycle_accumulation)
   KLMA_40486_OG_M1_M9_misf → KLMA_40486_OG_M1_M9_misf2  (endoplasmic reticulum)

6184. KLMA 40486 OG M1 M8 GLNG Golgi N linked glycosylation I sec ManI complex (KLMA_40486_GLNG_Golgi_N_linked_glycosylation_I_sec_ManI_complex)
   3 H2O[Golgi] + KLMA 40486 OG M1 M8[Golgi] → 3 D-mannose[Golgi] + KLMA 40486 OG M1 M8 M5[Golgi]  (Golgi)

6185. KLMA 40486 OG M1 M8 GLNG Golgi N linked glycosylation II sec ManII complex (KLMA_40486_GLNG_Golgi_N_linked_glycosylation_II_sec_ManII_complex)
   H2O[Golgi] + KLMA 40486 OG M1 M8 M5[Golgi] → D-mannose[Golgi] + KLMA 40486 OG M1 M8 M3[Golgi]  (Golgi)

6186. KLMA 40486 OG M1 M8 GLNG Golgi N linked glycosylation III sec GnTI complex (KLMA_40486_GLNG_Golgi_N_linked_glycosylation_III_sec_GnTI_complex)
   UDP-N-acetyl-alpha-D-glucosamine[Golgi] + KLMA 40486 OG M1 M8 M3[Golgi] → UDP[Golgi] + H+[Golgi] + KLMA 40486 OG M1 M8 GNG M3GNA3[Golgi]  (Golgi)

6187. KLMA 40486 OG M1 M8 GLNG Golgi N linked glycosylation II sec GnTII complex (KLMA_40486_GLNG_Golgi_N_linked_glycosylation_II_sec_GnTII_complex)
   UDP-N-acetyl-alpha-D-glucosamine[Golgi] + KLMA 40486 OG M1 M8 GNG M3GNA3[Golgi] → UDP[Golgi] + H+[Golgi] + KLMA 40486 OG M1 M8 GNG M3GNA4[Golgi]  (Golgi)

6188. KLMA 40486 OG M1 M8 GLNG Golgi N linked glycosylation II sec GalT complex (KLMA_40486_GLNG_Golgi_N_linked_glycosylation_II_sec_GalT_complex)
   2 UDP-D-galactose[Golgi] + KLMA 40486 OG M1 M8 GNG M3GNA4[Golgi] → 2 UDP[Golgi] + KLMA 40486 OG M1 M8 GNG M3GNA4G2[Golgi]  (Golgi)

6189. KLMA 40486 OG M1 M8 GLNG Golgi N linked glycosylation II sec SiaT complex (KLMA_40486_GLNG_Golgi_N_linked_glycosylation_II_sec_SiaT_complex)
   2 CMP-N-acetylneuraminate[Golgi] + KLMA 40486 OG M1 M8 GNG M3GNA4G2[Golgi] → 2 CMP[Golgi] + KLMA 40486 OG M1 M8 GNG M3GNA4G2S2[Golgi]  (Golgi)

6190. KLMA 40486 OG M1 M8 GNG M3GNA4G2S2 GLOG Golgi O linked manosylation I sec Kre2p ktr1p ktr3p complex (KLMA_40486_GLOG_Golgi_O_linked_manosylation_I_sec_Kre2p_ktr1p_ktr3p_complex)
   3 GDP-alpha-D-mannose[Golgi] + KLMA 40486 OG M1 M8 GNG M3GNA4G2S2[Golgi] → 3 GDP[Golgi] + KLMA 40486 OG M1 M8 GNG M3GNA4G2S2 GOG G1[Golgi]  (Golgi)

6191. KLMA 40486 OG M1 M8 GNG M3GNA4G2S2 GLOG Golgi O linked manosylation II sec Mnn1p complex (KLMA_40486_GLOG_Golgi_O_linked_manosylation_II_sec_Mnn1p_complex)
   2 GDP-alpha-D-mannose[Golgi] + KLMA 40486 OG M1 M8 GNG M3GNA4G2S2 GOG G1[Golgi] → 2 GDP[Golgi] + KLMA 40486 OG M1 M8 GNG M3GNA4G2S2 GOG G2[Golgi]  (Golgi)

6192. KLMA_40486_OG_M1_M8_GNG_M3GNA4G2S2_GOG_G2 Mature (KLMA_40486_Mature)
   KLMA 40486 OG M1 M8 GNG M3GNA4G2S2 GOG G2[Golgi] → KLMA 40486 OG M1 M8 GNG M3GNA4G2S2 GOG G2 mature[Golgi]  (Golgi)

6193. KLMA_40488 folding into m (KLMA_40488_folding_m)
   KLMA 40488 peptide → KLMA 40488 folding  (mitochondrion)

6194. KLMA_40488 Misfolding (KLMA_40488_misfold_m)
   KLMA 40488 folding → KLMA 40488 misfolding  (mitochondrion)

6195. KLMA_40488 Misfolding (KLMA_40488_degradation_misfolding_m)
   KLMA 40488 misfolding → KLMA 40488 subunit  (mitochondrion)

6196. KLMA 40491 OG M1 M9 ERAD2B (KLMA_40491_ERAD2B)
   KLMA_40491_OG_M1_M9_misf → KLMA_40491_OG_M1_M9_misf_G1  (endoplasmic reticulum)

6197. KLMA 40491 OG M1 M9 GPImisfoldII (KLMA_40491_ERAD5B)
   KLMA_40491_OG_M1_M9_misf_G3 → KLMA_40491_OG_M1_M9_misf_G4  (endoplasmic reticulum)

6198. KLMA_40491_OG_M1_M9_Survaliancecplx formation of misfoled protein_Yos9p_Hrd3p_Hrd1p_Usa1p_Der1p (KLMA_40491_ERADL_sec_Cue1p_Ubc6p_Ubc7p_Yos9p_Hrd1p_Hrd3p_Der1p_Usa1p_complex)
   KLMA_40491_OG_M1_M9_misf_G4 → KLMA_40491_OG_M1_M9_misf_G5  (endoplasmic reticulum)

6199. KLMA_40491_degradation_misfolding_c
   KLMA 40491 misfolding → KLMA 40491 subunit  (cytoplasm)

6200. r_KLMA_40491_subunit_degradation
   440 ATP + 440 H2O + KLMA 40491 subunit → 440 H+ + 440 ADP + 440 phosphate + 19 L-glycine + 40 L-serine + 20 L-glutamate + 11 L-glutamine + 18 L-aspartate + 29 L-alanine + 16 L-asparagine + 7 L-arginine + 17 L-threonine + 2 L-tryptophan + 3 L-methionine + 32 L-leucine + 28 L-valine + 25 L-isoleucine + 25 L-lysine + 18 L-proline + 3 L-histidine + 15 L-phenylalanine + 12 L-tyrosine  (cytoplasm)

6201. KLMA 40491 OG M1 M9 cycle accumulation (KLMA_40491_cycle_accumulation)
   KLMA_40491_OG_M1_M9_misf → KLMA_40491_OG_M1_M9_misf2  (endoplasmic reticulum)

6202. KLMA 40491 OG M1 M8 GLNG Golgi N linked glycosylation I sec ManI complex (KLMA_40491_GLNG_Golgi_N_linked_glycosylation_I_sec_ManI_complex)
   6 H2O[Golgi] + KLMA 40491 OG M1 M8[Golgi] → 6 D-mannose[Golgi] + KLMA 40491 OG M1 M8 M5[Golgi]  (Golgi)

6203. KLMA 40491 OG M1 M8 GLNG Golgi N linked glycosylation II sec ManII complex (KLMA_40491_GLNG_Golgi_N_linked_glycosylation_II_sec_ManII_complex)
   2 H2O[Golgi] + KLMA 40491 OG M1 M8 M5[Golgi] → 2 D-mannose[Golgi] + KLMA 40491 OG M1 M8 M3[Golgi]  (Golgi)

6204. KLMA 40491 OG M1 M8 GLNG Golgi N linked glycosylation III sec GnTI complex (KLMA_40491_GLNG_Golgi_N_linked_glycosylation_III_sec_GnTI_complex)
   2 UDP-N-acetyl-alpha-D-glucosamine[Golgi] + KLMA 40491 OG M1 M8 M3[Golgi] → 2 UDP[Golgi] + 2 H+[Golgi] + KLMA 40491 OG M1 M8 GNG M3GNA3[Golgi]  (Golgi)

6205. KLMA 40491 OG M1 M8 GLNG Golgi N linked glycosylation II sec GnTII complex (KLMA_40491_GLNG_Golgi_N_linked_glycosylation_II_sec_GnTII_complex)
   2 UDP-N-acetyl-alpha-D-glucosamine[Golgi] + KLMA 40491 OG M1 M8 GNG M3GNA3[Golgi] → 2 UDP[Golgi] + 2 H+[Golgi] + KLMA 40491 OG M1 M8 GNG M3GNA4[Golgi]  (Golgi)

6206. KLMA 40491 OG M1 M8 GLNG Golgi N linked glycosylation II sec GalT complex (KLMA_40491_GLNG_Golgi_N_linked_glycosylation_II_sec_GalT_complex)
   4 UDP-D-galactose[Golgi] + KLMA 40491 OG M1 M8 GNG M3GNA4[Golgi] → 4 UDP[Golgi] + KLMA 40491 OG M1 M8 GNG M3GNA4G2[Golgi]  (Golgi)

6207. KLMA 40491 OG M1 M8 GLNG Golgi N linked glycosylation II sec SiaT complex (KLMA_40491_GLNG_Golgi_N_linked_glycosylation_II_sec_SiaT_complex)
   4 CMP-N-acetylneuraminate[Golgi] + KLMA 40491 OG M1 M8 GNG M3GNA4G2[Golgi] → 4 CMP[Golgi] + KLMA 40491 OG M1 M8 GNG M3GNA4G2S2[Golgi]  (Golgi)

6208. KLMA 40491 OG M1 M8 GNG M3GNA4G2S2 GLOG Golgi O linked manosylation I sec Kre2p ktr1p ktr3p complex (KLMA_40491_GLOG_Golgi_O_linked_manosylation_I_sec_Kre2p_ktr1p_ktr3p_complex)
   3 GDP-alpha-D-mannose[Golgi] + KLMA 40491 OG M1 M8 GNG M3GNA4G2S2[Golgi] → 3 GDP[Golgi] + KLMA 40491 OG M1 M8 GNG M3GNA4G2S2 GOG G1[Golgi]  (Golgi)

6209. KLMA 40491 OG M1 M8 GNG M3GNA4G2S2 GLOG Golgi O linked manosylation II sec Mnn1p complex (KLMA_40491_GLOG_Golgi_O_linked_manosylation_II_sec_Mnn1p_complex)
   2 GDP-alpha-D-mannose[Golgi] + KLMA 40491 OG M1 M8 GNG M3GNA4G2S2 GOG G1[Golgi] → 2 GDP[Golgi] + KLMA 40491 OG M1 M8 GNG M3GNA4G2S2 GOG G2[Golgi]  (Golgi)

6210. KLMA_40491_OG_M1_M8_GNG_M3GNA4G2S2_GOG_G2 Mature (KLMA_40491_Mature)
   KLMA 40491 OG M1 M8 GNG M3GNA4G2S2 GOG G2[Golgi] → KLMA 40491 OG M1 M8 GNG M3GNA4G2S2 GOG G2 mature[Golgi]  (Golgi)

6211. KLMA_40509_DSB_PDI_II_PDI1_ERV2_Ero1p_complex Formation of folding complex with Kar2ATP and disulfide bond formation (KLMA_40509_DSB_PDI_II_sec_PDI1_ERV2_Ero1p_complex)
   PDI-ox + KLMA_40509_Kar2ATPcplx → PDI + KLMA_40509_DSB  (endoplasmic reticulum)

6212. KLMA 40509 DSB OG M1 M9 GPImisfoldII (KLMA_40509_ERAD5B)
   KLMA_40509_DSB_OG_M1_M9_misf_G3 → KLMA_40509_DSB_OG_M1_M9_misf_G4  (endoplasmic reticulum)

6213. KLMA_40509_DSB_OG_M1_M9_Survaliancecplx formation of misfoled protein_Yos9p_Hrd3p_Hrd1p_Usa1p_Der1p (KLMA_40509_ERADL_sec_Cue1p_Ubc6p_Ubc7p_Yos9p_Hrd1p_Hrd3p_Der1p_Usa1p_complex)
   KLMA_40509_DSB_OG_M1_M9_misf_G4 → KLMA_40509_DSB_OG_M1_M9_misf_G5  (endoplasmic reticulum)

6214. KLMA_40509_degradation_misfolding_c
   KLMA 40509 misfolding → KLMA 40509 subunit  (cytoplasm)

6215. r_KLMA_40509_subunit_degradation
   685 ATP + 685 H2O + KLMA 40509 subunit → 685 H+ + 685 ADP + 685 phosphate + 36 L-glycine + 47 L-serine + 37 L-glutamate + 14 L-glutamine + 35 L-aspartate + 22 L-alanine + 27 L-asparagine + 17 L-arginine + 37 L-threonine + 3 L-cysteine + 12 L-tryptophan + 16 L-methionine + 47 L-leucine + 28 L-valine + 26 L-isoleucine + 35 L-lysine + 19 L-proline + 12 L-histidine + 23 L-phenylalanine + 35 L-tyrosine  (cytoplasm)

6216. KLMA 40509 DSB OG M1 M8 GLNG Golgi N linked glycosylation I sec ManI complex (KLMA_40509_GLNG_Golgi_N_linked_glycosylation_I_sec_ManI_complex)
   12 H2O[Golgi] + KLMA 40509 DSB OG M1 M8[Golgi] → 12 D-mannose[Golgi] + KLMA 40509 DSB OG M1 M8 M5[Golgi]  (Golgi)

6217. KLMA 40509 DSB OG M1 M8 GLNG Golgi N linked glycosylation II sec ManII complex (KLMA_40509_GLNG_Golgi_N_linked_glycosylation_II_sec_ManII_complex)
   4 H2O[Golgi] + KLMA 40509 DSB OG M1 M8 M5[Golgi] → 4 D-mannose[Golgi] + KLMA 40509 DSB OG M1 M8 M3[Golgi]  (Golgi)

6218. KLMA 40509 DSB OG M1 M8 GLNG Golgi N linked glycosylation III sec GnTI complex (KLMA_40509_GLNG_Golgi_N_linked_glycosylation_III_sec_GnTI_complex)
   4 UDP-N-acetyl-alpha-D-glucosamine[Golgi] + KLMA 40509 DSB OG M1 M8 M3[Golgi] → 4 UDP[Golgi] + 4 H+[Golgi] + KLMA 40509 DSB OG M1 M8 GNG M3GNA3[Golgi]  (Golgi)

6219. KLMA 40509 DSB OG M1 M8 GLNG Golgi N linked glycosylation II sec GnTII complex (KLMA_40509_GLNG_Golgi_N_linked_glycosylation_II_sec_GnTII_complex)
   4 UDP-N-acetyl-alpha-D-glucosamine[Golgi] + KLMA 40509 DSB OG M1 M8 GNG M3GNA3[Golgi] → 4 UDP[Golgi] + 4 H+[Golgi] + KLMA 40509 DSB OG M1 M8 GNG M3GNA4[Golgi]  (Golgi)

6220. KLMA 40509 DSB OG M1 M8 GLNG Golgi N linked glycosylation II sec GalT complex (KLMA_40509_GLNG_Golgi_N_linked_glycosylation_II_sec_GalT_complex)
   8 UDP-D-galactose[Golgi] + KLMA 40509 DSB OG M1 M8 GNG M3GNA4[Golgi] → 8 UDP[Golgi] + KLMA 40509 DSB OG M1 M8 GNG M3GNA4G2[Golgi]  (Golgi)

6221. KLMA 40509 DSB OG M1 M8 GLNG Golgi N linked glycosylation II sec SiaT complex (KLMA_40509_GLNG_Golgi_N_linked_glycosylation_II_sec_SiaT_complex)
   8 CMP-N-acetylneuraminate[Golgi] + KLMA 40509 DSB OG M1 M8 GNG M3GNA4G2[Golgi] → 8 CMP[Golgi] + KLMA 40509 DSB OG M1 M8 GNG M3GNA4G2S2[Golgi]  (Golgi)

6222. KLMA 40509 DSB OG M1 M8 GNG M3GNA4G2S2 GLOG Golgi O linked manosylation I sec Kre2p ktr1p ktr3p complex (KLMA_40509_GLOG_Golgi_O_linked_manosylation_I_sec_Kre2p_ktr1p_ktr3p_complex)
   3 GDP-alpha-D-mannose[Golgi] + KLMA 40509 DSB OG M1 M8 GNG M3GNA4G2S2[Golgi] → 3 GDP[Golgi] + KLMA 40509 DSB OG M1 M8 GNG M3GNA4G2S2 GOG G1[Golgi]  (Golgi)

6223. KLMA 40509 DSB OG M1 M8 GNG M3GNA4G2S2 GLOG Golgi O linked manosylation II sec Mnn1p complex (KLMA_40509_GLOG_Golgi_O_linked_manosylation_II_sec_Mnn1p_complex)
   2 GDP-alpha-D-mannose[Golgi] + KLMA 40509 DSB OG M1 M8 GNG M3GNA4G2S2 GOG G1[Golgi] → 2 GDP[Golgi] + KLMA 40509 DSB OG M1 M8 GNG M3GNA4G2S2 GOG G2[Golgi]  (Golgi)

6224. KLMA_40509_DSB_OG_M1_M8_GNG_M3GNA4G2S2_GOG_G2 Mature (KLMA_40509_Mature)
   KLMA 40509 DSB OG M1 M8 GNG M3GNA4G2S2 GOG G2[Golgi] → KLMA 40509 DSB OG M1 M8 GNG M3GNA4G2S2 GOG G2 mature[Golgi]  (Golgi)

6225. KLMA_40509_DSB_OG_M1_M8_GNG_M3GNA4G2S2_GOG_G2_mature_GLER3_final demand (KLMA_40509_GLER3_Final_demand)
   KLMA_40509_mature → KLMA_40509_folding  (endoplasmic reticulum)

6226. KLMA 40511 OG M1 ERAD2B (KLMA_40511_ERAD2B)
   KLMA_40511_OG_M1_misf → KLMA_40511_OG_M1_misf_G1  (endoplasmic reticulum)

6227. KLMA_40511_OG_M1_ER no real function3 (KLMA_40511_ERAD3B)
   KLMA_40511_OG_M1_misf_G1 → KLMA_40511_OG_M1_misf_G2  (endoplasmic reticulum)

6228. KLMA_40511_OG_M1_ER no real function4 (KLMA_40511_ERAD4B)
   KLMA_40511_OG_M1_misf_G2 → KLMA_40511_OG_M1_misf_G3  (endoplasmic reticulum)

6229. KLMA 40511 OG M1 GPImisfoldII (KLMA_40511_ERAD5B)
   KLMA_40511_OG_M1_misf_G3 → KLMA_40511_OG_M1_misf_G4  (endoplasmic reticulum)

6230. KLMA_40511_OG_M1_Survaliancecplx formation of misfoled protein_Yos9p_Hrd3p_Hrd1p_Usa1p_Der1p (KLMA_40511_ERADL_sec_Cue1p_Ubc6p_Ubc7p_Yos9p_Hrd1p_Hrd3p_Der1p_Usa1p_complex)
   KLMA_40511_OG_M1_misf_G4 → KLMA_40511_OG_M1_misf_G5  (endoplasmic reticulum)

6231. KLMA_40511_degradation_misfolding_c
   KLMA 40511 misfolding → KLMA 40511 subunit  (cytoplasm)

6232. r_KLMA_40511_subunit_degradation
   48 ATP + 48 H2O + KLMA 40511 subunit → 48 H+ + 48 ADP + 48 phosphate + L-glycine + 3 L-serine + 3 L-glutamate + 2 L-aspartate + 5 L-alanine + 3 L-asparagine + 3 L-arginine + 2 L-methionine + 3 L-leucine + L-valine + 3 L-isoleucine + 3 L-lysine + 3 L-proline + 2 L-phenylalanine + L-tyrosine  (cytoplasm)

6233. KLMA 40511 OG M1 cycle accumulation (KLMA_40511_cycle_accumulation)
   KLMA_40511_OG_M1_misf → KLMA_40511_OG_M1_misf2  (endoplasmic reticulum)

6234. KLMA 40511 OG M1 GLOG Golgi O linked manosylation I sec Kre2p ktr1p ktr3p complex (KLMA_40511_GLOG_Golgi_O_linked_manosylation_I_sec_Kre2p_ktr1p_ktr3p_complex)
   3 GDP-alpha-D-mannose[Golgi] + KLMA 40511 OG M1[Golgi] → 3 GDP[Golgi] + KLMA 40511 OG M1 GOG G1[Golgi]  (Golgi)

6235. KLMA 40511 OG M1 GLOG Golgi O linked manosylation II sec Mnn1p complex (KLMA_40511_GLOG_Golgi_O_linked_manosylation_II_sec_Mnn1p_complex)
   2 GDP-alpha-D-mannose[Golgi] + KLMA 40511 OG M1 GOG G1[Golgi] → 2 GDP[Golgi] + KLMA 40511 OG M1 GOG G2[Golgi]  (Golgi)

6236. KLMA_40511_OG_M1_GOG_G2 Mature (KLMA_40511_Mature)
   KLMA 40511 OG M1 GOG G2[Golgi] → KLMA 40511 OG M1 GOG G2 mature[Golgi]  (Golgi)

6237. KLMA 40528 OG M1 M9 ERAD2B (KLMA_40528_ERAD2B)
   KLMA_40528_OG_M1_M9_misf → KLMA_40528_OG_M1_M9_misf_G1  (endoplasmic reticulum)

6238. KLMA 40528 OG M1 M9 GPImisfoldII (KLMA_40528_ERAD5B)
   KLMA_40528_OG_M1_M9_misf_G3 → KLMA_40528_OG_M1_M9_misf_G4  (endoplasmic reticulum)

6239. KLMA_40528_OG_M1_M9_Survaliancecplx formation of misfoled protein_Yos9p_Hrd3p_Hrd1p_Usa1p_Der1p (KLMA_40528_ERADL_sec_Cue1p_Ubc6p_Ubc7p_Yos9p_Hrd1p_Hrd3p_Der1p_Usa1p_complex)
   KLMA_40528_OG_M1_M9_misf_G4 → KLMA_40528_OG_M1_M9_misf_G5  (endoplasmic reticulum)

6240. KLMA_40528_degradation_misfolding_c
   KLMA 40528 misfolding → KLMA 40528 subunit  (cytoplasm)

6241. r_KLMA_40528_subunit_degradation
   635 ATP + 635 H2O + KLMA 40528 subunit → 635 H+ + 635 ADP + 635 phosphate + 27 L-glycine + 34 L-serine + 31 L-glutamate + 12 L-glutamine + 30 L-aspartate + 29 L-alanine + 22 L-asparagine + 18 L-arginine + 27 L-threonine + 16 L-cysteine + 3 L-tryptophan + 16 L-methionine + 42 L-leucine + 37 L-valine + 28 L-isoleucine + 30 L-lysine + 21 L-proline + 18 L-histidine + 29 L-phenylalanine + 20 L-tyrosine  (cytoplasm)

6242. KLMA 40528 OG M1 M9 cycle accumulation (KLMA_40528_cycle_accumulation)
   KLMA_40528_OG_M1_M9_misf → KLMA_40528_OG_M1_M9_misf2  (endoplasmic reticulum)

6243. KLMA 40528 OG M1 M8 GLNG Golgi N linked glycosylation I sec ManI complex (KLMA_40528_GLNG_Golgi_N_linked_glycosylation_I_sec_ManI_complex)
   3 H2O[Golgi] + KLMA 40528 OG M1 M8[Golgi] → 3 D-mannose[Golgi] + KLMA 40528 OG M1 M8 M5[Golgi]  (Golgi)

6244. KLMA 40528 OG M1 M8 GLNG Golgi N linked glycosylation II sec ManII complex (KLMA_40528_GLNG_Golgi_N_linked_glycosylation_II_sec_ManII_complex)
   H2O[Golgi] + KLMA 40528 OG M1 M8 M5[Golgi] → D-mannose[Golgi] + KLMA 40528 OG M1 M8 M3[Golgi]  (Golgi)